NP_bin_67_pep (JianfengLiu1/Biohydrogen_GEMs_iMeta): Citric Acid Cycle
Organism: an organism or community that the file does not name
7 reactions and 3 genes.
The model file names no subsystems; reactions are grouped by the subsystem or pathway that their identifiers have in BiGG, VMH, KEGG or MetaCyc, so a group may be only a fragment of its pathway.

1. Fumarase, EC 4.2.1.2
   Fumarate + H2O <-> L-Malate  (cytosol)
   Genes: NP_bin_67_GM000214

2. Succinyl-CoA synthetase (ADP-forming), EC 6.2.1.5
   ATP + CoA + Succinate <-> ADP + Phosphate + Succinyl-CoA  (cytosol)

3. Citrate synthase, EC 2.3.3.1, 2.3.3.16, 2.3.3.3
   Acetyl-CoA + H2O + Oxaloacetate -> Citrate + CoA + H+  (cytosol)

4. Aconitate hydratase, EC 4.2.1.3
   Citrate <-> Isocitrate  (cytosol)
   Genes: NP_bin_67_GM000540

5. Aconitase (half-reaction B, Isocitrate hydro-lyase), EC 4.2.1.3
   Cis-Aconitate + H2O <-> Isocitrate  (cytosol)
   Genes: NP_bin_67_GM000540

6. Isocitrate dehydrogenase (NADP), EC 1.1.1.42
   Isocitrate + NADP+ <-> 2-Oxoglutarate + CO2 + NADPH  (cytosol)
   Genes: NP_bin_67_GM000088

7. Aconitase (half-reaction A, Citrate hydro-lyase), EC 4.2.1.3
   Citrate <-> Cis-Aconitate + H2O  (cytosol)
   Genes: NP_bin_67_GM000540

Genes: NP_bin_67_GM000540, NP_bin_67_GM000214, NP_bin_67_GM000088